Generated from BioCyc Pathway/Genome Database (SystemsBioinformatics/pub-data): ferulate degradation
Organism: Pseudomonas putida KT2440
3 reactions and 2 genes.
The model file names no subsystems; reactions are grouped by the subsystem or pathway that their identifiers have in BiGG, VMH, KEGG or MetaCyc, so a group may be only a fragment of its pathway.

- ferulate + ATP + CoA => feruloyl-CoA + AMP + diphosphate in the CCO-CYTOSOL. 6.2.1.34-RXN, encoded by PP_3356. BIOCYC: 6.2.1.34-RXN
- feruloyl-CoA + H2O => 4-hydroxy-3-methoxyphenyl-beta-hydroxypropanoyl-CoA in the CCO-CYTOSOL. 4.2.1.101-RXN, encoded by PP_3358. BIOCYC: 4.2.1.101-RXN
- 4-hydroxy-3-methoxyphenyl-beta-hydroxypropanoyl-CoA => vanillin + acetyl-CoA in the CCO-CYTOSOL. 4.1.2.41-RXN, encoded by PP_3358. BIOCYC: 4.1.2.41-RXN